Pyruvate Metabolism in an organism or community that the file does not name
Subsystem of iBWG_1329 (pascalaldo/bigg_models_data), a genome-scale metabolic model of an organism or community that the file does not name. It holds 11 reactions and 37 genes.

1. acetate kinase (ACKr), EC 2.7.2.1, 2.7.2.15
   ATP + Acetate <-> ADP + Acetyl phosphate  (cytosol)
   Genes: BWG_2823 or BWG_2070 or BWG_1663

2. phosphotransacetylase (PTAr), EC 2.3.1.8
   Phosphate + Acetyl-CoA <-> CoA + Acetyl phosphate  (cytosol)
   Genes: BWG_2071 or BWG_2220

3. acetyl-CoA synthetase (ACS), EC 6.2.1.1
   ATP + Acetate + CoA -> AMP + Acetyl-CoA + Diphosphate  (cytosol)
   Genes: BWG_3783

4. acetaldehyde dehydrogenase (acetylating) (ACALD), EC 1.2.1.10
   Acetaldehyde + CoA + NAD+ <-> NADH + H+ + Acetyl-CoA  (cytosol)
   Genes: BWG_0240 or BWG_1066

5. pyruvate synthase (POR5)
   2 flavodoxin semi oxidized + CoA + Pyruvate <-> 2 Flavodoxin reduced + CO2 + H+ + Acetyl-CoA  (cytosol)
   Genes: (BWG_0545 and BWG_1206) or (BWG_2620 and BWG_1206)

6. alcohol dehydrogenase (ethanol) (ALCD2x), EC 1.1.1.1, 1.1.1.71
   Ethanol + NAD+ <-> Acetaldehyde + NADH + H+  (cytosol)
   Genes: BWG_1299 or BWG_1066 or BWG_0245

7. D-lactate dehydrogenase (LDH_D), EC 1.1.1.28
   D-Lactate + NAD+ <-> NADH + H+ + Pyruvate  (cytosol)
   Genes: BWG_1917 or BWG_1209

8. pyruvate formate lyase (PFL), EC 2.3.1.54
   CoA + Pyruvate -> Formate + Acetyl-CoA  (cytosol)
   Genes: (BWG_0754 and BWG_2822) or (BWG_3619 and BWG_3620) or ((BWG_0754 and BWG_2822) and BWG_2343)

9. Formate-hydrogen lyase (FHL)
   H+ + Formate -> CO2 + H2  (cytosol)
   Genes: (BWG_3793 and (BWG_2245 and BWG_2246 and BWG_2247 and BWG_2248 and BWG_2249 and BWG_2250 and BWG_2251 and BWG_2252 and BWG_2253 and BWG_2254)) or (BWG_3793 and (BWG_2455 and BWG_2456 and BWG_2251 and BWG_2458 and BWG_2459 and BWG_2460)) Closed in the default model.

10. Pyruvate flavodoxin oxidoreductase (PFOR), EC 1.2.7.-, 1.2.7.1
   CoA + H+ + flavodoxin-oxidized + Pyruvate -> CO2 + flavodoxin-reduced + Acetyl-CoA  (cytosol)
   Genes: (BWG_0545 and BWG_1206) or (BWG_2620 and BWG_1206)

11. oxaloacetate decarboxylase (OAADC), EC 1.1.1.38, 1.1.1.40, 4.1.1.3
   Oxaloacetate + H+ -> CO2 + Pyruvate  (cytosol)
   Genes: BWG_1664